LPL_AU2 (Devlin-Moyer/macaw): Reactions with no subsystem (part 3 of 3)
Organism: Lactiplantibacillus plantarum WCFS1
494 reactions and 426 genes.

342. Uridine transport in via proton symport
   Uridine [extracellular] + H+ [extracellular] → Uridine [cytosol] + H+ [cytosol]
   Genes: lp_3204

343. Aldehyde dehydrogenase  aminoacetaldehyde  NAD
   Nicotinamide adenine dinucleotide + H2O + Aminoacetaldehyde C2H5NO → H+ + Nicotinamide adenine dinucleotide - reduced + Glycine  (cytosol)
   Genes: (lp_0047) or (lp_3092)

344. Aldehyde dehydrogenase  tetradecanal  NAD
   Tetradecanal C14H28O + H2O + Nicotinamide adenine dinucleotide → Tetradecanoate (n-C14:0) + 2 H+ + Nicotinamide adenine dinucleotide - reduced  (cytosol)
   Genes: (lp_0047) or (lp_3092)

345. Fatty acid  CoA ligase  tetradecanoate
   Tetradecanoate (n-C14:0) + Coenzyme A + ATP C10H12N5O13P3 ⇌ AMP C10H12N5O7P + Diphosphate + Tetradecanoyl-CoA (n-C14:0CoA)  (cytosol)
   Genes: (lp_0578) or (lp_0581) or (lp_2019)

346. Acyl-CoA dehydrogenase (tetradecanoyl-CoA), EC 1.3.99.3
   Nicotinamide adenine dinucleotide + Tetradecanoyl-CoA (n-C14:0CoA) → Nicotinamide adenine dinucleotide - reduced + H+ + Trans-Tetradec-2-enoyl-CoA  (cytosol)
   Genes: lp_0163

347. Maltose transport via ABC system, EC 3.6.3.19
   ATP C10H12N5O13P3 [cytosol] + H2O [cytosol] + Maltose C12H22O11 [extracellular] → Phosphate [cytosol] + ADP C10H12N5O10P2 [cytosol] + H+ [cytosol] + Maltose C12H22O11 [cytosol]
   Genes: (lp_0175 and lp_0176 and lp_0177) or (lp_0175 and lp_0180 and lp_0176) or (lp_0175 and lp_0180 and lp_0176 and lp_3635) or (lp_0177 and lp_0180 and lp_0175 and lp_0176) or (lp_0177 and lp_0180 and lp_0176 and lp_3635) or (lp_0177 and lp_0180 and lp_0175 and lp_0176 and lp_3635) or (lp_0177 and lp_0180 and lp_0175 and lp_3635) or (lp_0177 and lp_0180 and lp_3635) or (lp_0177 and lp_0176 and lp_0175 and lp_3635) or (lp_0177 and lp_0176 and lp_3635) or (lp_0177 and lp_0175 and lp_3635) or (lp_0177 and lp_3635)

348. Alpha glucosidase, EC 3.2.1.20
   H2O + Maltose C12H22O11 → 2 D-Glucose  (cytosol)
   Genes: (lp_0174) or (lp_0189) or (lp_3627) or (lp_0193) or (lp_3220) or (lp_3641) or (lp_0263)

349. Maltose O-acetyltransferase, EC 2.3.1.79
   Acetyl-CoA + Maltose C12H22O11 ⇌ Acetyl-maltose + Coenzyme A  (cytosol)
   Genes: (lp_2861) or (lp_0393) or (lp_3553)

350. Pyrazinamidase, EC 3.5.1.107
   Maleamate + H2O → Maleate + Ammonium  (cytosol)
   Genes: lp_2612

351. 3-hydroxyacyl-[acyl-carrier-protein] dehydratase (n-C18:1), EC 4.2.1.61
   (R)-3-hydroxy-cis-vacc-11-enoyl-[acyl-carrier protein] → H2O + Trans-3-cis-11-vacceoyl-[acyl-carrier protein]  (cytosol)
   Genes: lp_1670

352. Beta lactamase, EC 3.5.2.6
   H2O + Penicillin C9H11N2O4S ⇌ H+ + Penicilloic acid C9H12N2O5S  (cytosol)
   Genes: (lp_2341) or (lp_0469)

353. Sucrose transport via PEP:Pyr PTS
   Phosphoenolpyruvate [cytosol] + Sucrose C12H22O11 [extracellular] → Pyruvate [cytosol] + Sucrose 6-phosphate [cytosol]
   Genes: (lp_3522 and lp_1273 and lp_1274) or (lp_1273 and lp_1274) or (lp_0185)

354. Alcohol dehydrogenase (butanol), EC 1.1.1, 1.1.1.-
   Nicotinamide adenine dinucleotide + Butanol ⇌ Butanal C4H8O + H+ + Nicotinamide adenine dinucleotide - reduced  (cytosol)
   Genes: lp_3662

355. Aldehyde dehydrogenase (butanal, NAD)
   Butanal C4H8O + Nicotinamide adenine dinucleotide + H2O → Butyrate (n-C4:0) + 2 H+ + Nicotinamide adenine dinucleotide - reduced  (cytosol)
   Genes: (lp_0047) or (lp_3092)

356. NAD kinase  dTTP, EC 2.7.1.23
   Nicotinamide adenine dinucleotide + DTTP C10H13N2O14P3 → H+ + DTDP C10H13N2O11P2 + Nicotinamide adenine dinucleotide phosphate  (cytosol)
   Genes: lp_2222

357. NAPRTase (rev), EC 2.4.2.11
   H+ + Nicotinate + 5-Phospho-alpha-D-ribose 1-diphosphate ⇌ Diphosphate + Nicotinate D-ribonucleotide  (cytosol)
   Genes: (lp_2771) or (lp_0565)

358. Maltodextrin glucosidase  isomaltose, EC 3.2.1.10
   H2O + Isomaltose C12H22O11 → 2 D-Glucose  (cytosol)
   Genes: lp_0263

359. Aldehyde dehydrogenase  decanal  NAD
   H2O + Nicotinamide adenine dinucleotide + Decanal C10H20O → Decanoate (n-C10:0) + 2 H+ + Nicotinamide adenine dinucleotide - reduced  (cytosol)
   Genes: (lp_0047) or (lp_3092)

360. Aldehyde dehydrogenase  hexadecanal  NAD, EC 1.2.1.3, 1.2.1.48, 1.2.1.5
   H2O + Hexadecanal C16H32O + Nicotinamide adenine dinucleotide → Nicotinamide adenine dinucleotide - reduced + 2 H+ + Hexadecanoate (n-C16:0)  (cytosol)
   Genes: (lp_0047) or (lp_3092)

361. NADH peroxidase, EC 1.11.1.1
   H+ + Hydrogen peroxide + Nicotinamide adenine dinucleotide - reduced → 2 H2O + Nicotinamide adenine dinucleotide  (cytosol)
   Genes: (lp_1445) or (lp_0766) or (lp_2544) or (lp_0760) or (lp_1941) or (lp_3449)

362. Aldehyde dehydrogenase  dodecanal  NAD
   Dodecanal C12H24O + H2O + Nicotinamide adenine dinucleotide → Dodecanoate (n-C12:0) + 2 H+ + Nicotinamide adenine dinucleotide - reduced  (cytosol)
   Genes: (lp_0047) or (lp_3092)

363. 1 2 diacylglycerol 3 glucosyltransferase Lactis specific
   2 UDPglucose + 0.01 1 2 diacylglycerol lactis specific → 2 UDP C9H11N2O12P2 + 0.01 Diglucosyl 1 2 diacylglycerol + 2 H+  (cytosol)
   Genes: lp_1275 and lp_1276

364. Aldehyde dehydrogenase  heptanal  NAD
   H2O + Nicotinamide adenine dinucleotide + Heptanal C7H14O → Heptanoate C7H13O2 + 2 H+ + Nicotinamide adenine dinucleotide - reduced  (cytosol)
   Genes: (lp_0047) or (lp_3092)

365. Pantothenate reversible transport via proton symport
   H+ [extracellular] + (R)-Pantothenate [extracellular] ⇌ H+ [cytosol] + (R)-Pantothenate [cytosol]
   Genes: lp_3563

366. Deoxyinosine kinase
   ATP C10H12N5O13P3 + Deoxyinosine → DIMP C10H12N4O7P + ADP C10H12N5O10P2  (cytosol)
   Genes: lp_1011

367. Thymidine transport in via sodium symport
   Thymidine C10H14N2O5 [extracellular] + Sodium [extracellular] → Sodium [cytosol] + Thymidine C10H14N2O5 [cytosol]
   Genes: lp_3204

368. Thymidine kinase GTPThymidine
   GTP C10H12N5O14P3 + Thymidine C10H14N2O5 → DTMP C10H13N2O8P + GDP C10H12N5O11P2 + H+  (cytosol)
   Genes: lp_2379

369. Diphosphate transport in via ABC system
   ATP C10H12N5O13P3 [cytosol] + H2O [cytosol] + Diphosphate [extracellular] → Diphosphate [cytosol] + ADP C10H12N5O10P2 [cytosol] + H+ [cytosol] + Phosphate [cytosol]
   Genes: (lp_0747 and lp_0749 and lp_0733 and lp_0750 and lp_0748) or (lp_0747 and lp_0749 and lp_0746 and lp_0750 and lp_0748)

370. Galactitol transport via PEP:Pyr PTS
   Phosphoenolpyruvate [cytosol] + Galactitol [extracellular] → Pyruvate [cytosol] + Galactitol 1-phosphate [cytosol]
   Genes: (lp_3548 and lp_3547 and lp_3546) or (lp_3547 and lp_3599 and lp_3546) or (lp_1273 and lp_1274)

371. Glycerol teichoic acid  n45   unlinked  glucose substituted
   45 UDPglucose + UDP-N-acetyl-D-mannosamine + H2O + 45 CDPglycerol C12H19N3O13P2 + UDP-N-acetyl-D-glucosamine → 45 CMP C9H12N3O8P + 46 UDP C9H11N2O12P2 + 91 H+ + UMP C9H11N2O9P + Glycerol teichoic acid n45 unlinked glucose substituted C421H749N2O464P46  (cytosol)
   Genes: (lp_0730 and lp_0268 and lp_0343 and lp_0564 and lp_1299 and lp_0344 and lp_1977) or (lp_0730 and lp_2498 and lp_0268 and lp_0343 and lp_0564 and lp_0344 and lp_1977) or (lp_0730 and lp_0268 and lp_0343 and lp_0564 and lp_0344 and lp_1977 and lp_2844) or (lp_0730 and lp_0268 and lp_0343 and lp_0564 and lp_0344 and lp_1977 and lp_2843) or (lp_0730 and lp_0268 and lp_1312 and lp_0343 and lp_0564 and lp_0344 and lp_1977) or (lp_0730 and lp_0268 and lp_1311 and lp_0343 and lp_0564 and lp_0344 and lp_1977)

372. Prephenate dehydrogenase, EC 1.3.1.12
   Nicotinamide adenine dinucleotide + Prephenate → 3-(4-Hydroxyphenyl)pyruvate + CO2 + Nicotinamide adenine dinucleotide - reduced  (cytosol)
   Genes: lp_2034

373. 2  3  cyclic nucleotide 2  phosphodiesterase  2  3  cyclc AMP, EC 3.1.4.16
   2',3'-Cyclic AMP + H2O ⇌ 3 AMP C10H12N5O7P + H+  (cytosol)
   Genes: lp_3400

374. 3  nucleotidase  3  AMP, EC 3.1.3.6
   3 AMP C10H12N5O7P + H2O ⇌ Adenosine + Phosphate  (cytosol)
   Genes: lp_3400

375. Aldehyde dehydrogenase  D Glucuronolactone  NADH, EC 1.2.1.3
   2 H2O + Nicotinamide adenine dinucleotide + D Glucurone C6H8O6 → Nicotinamide adenine dinucleotide - reduced + 3 H+ + D-Glucarate  (cytosol)
   Genes: (lp_0047) or (lp_3092)

376. 3-hydroxyacyl-[acyl-carrier-protein] dehydratase (n-C4:0), EC 4.2.1.58
   (3R)-3-Hydroxyacyl-[acyl-carrier protein] → H2O + But-2-enoyl-[acyl-carrier protein]  (cytosol)
   Genes: lp_1670

377. NAD kinase  dGTP, EC 2.7.1.23
   Nicotinamide adenine dinucleotide + DGTP C10H12N5O13P3 → DGDP C10H12N5O10P2 + H+ + Nicotinamide adenine dinucleotide phosphate  (cytosol)
   Genes: lp_2222

378. Adentylate kinase (ITP)
   AMP C10H12N5O7P + ITP C10H11N4O14P3 ⇌ ADP C10H12N5O10P2 + IDP C10H11N4O11P2  (cytosol)
   Genes: lp_1058

379. Murein polymerizing transglycosylase
   2 Undecaprenyl-diphospho-N-acetylmuramoyl-(N-acetylglucosamine)-L-ala-D-glu-meso-2,6-diaminopimeloyl-D-ala-D-ala → 2 H+ + Two linked disacharide pentapeptide murein units (uncrosslinked, middle of chain) + 2 Undecaprenyl diphosphate  (extracellular)
   Genes: lp_1413

380. Murein crosslinking transpeptidase 1B:(A2pm->A2pm) (periplasm)
   Two linked disacharide pentapeptide murein units (uncrosslinked, middle of chain) → D-Alanyl-D-alanine + Two disacharide linked murein units, pentapeptide corsslinked tripeptide (A2pm->A2pm) (middle of chain)  (extracellular)
   Genes: lp_1413

381. Murein crosslinking transpeptidase 1A:(A2pm->D-ala) (periplasm)
   Two linked disacharide pentapeptide murein units (uncrosslinked, middle of chain) → D-Alanine + Two disacharide linked murein units, pentapeptide crosslinked tetrapeptide (A2pm->D-ala) (middle of chain)  (extracellular)
   Genes: (lp_1413) or (lp_1568)

382. D-alanine transport via proton symport
   D-Alanine [extracellular] + H+ [extracellular] ⇌ D-Alanine [cytosol] + H+ [cytosol]
   Genes: (lp_2240) or (lp_3339) or (lp_0120) or (lp_1811)

383. Lipoteichoic acid synthesis  n24   unliked  D alanine substituted
   2400 CDPglycerol C12H19N3O13P2 + 2400 D-Alanine + 2400 H2O + Diglucosyl 1 2 diacylglycerol C4636H8672O1500 + 2400 ATP C10H12N5O13P3 → 2400 Diphosphate + 4800 H+ + Lipoteichoic acid n24 linked D alanine substituted C19036H39872N2400O18300P2400 + 2400 AMP C10H12N5O7P + 2400 CMP C9H12N3O8P  (cytosol)
   Genes: (lp_2017 and lp_2019 and lp_2018) or (lp_2017 and lp_2019 and lp_1406 and lp_2018) or (lp_2017 and lp_2019 and lp_2016 and lp_2018) or (lp_2017 and lp_2016 and lp_1406 and lp_2018) or (lp_2017 and lp_2019 and lp_2016 and lp_1406 and lp_2018) or (lp_2017 and lp_2016 and lp_1406 and lp_2019) or (lp_2017 and lp_2016 and lp_1406) or (lp_2019 and lp_2016 and lp_1406 and lp_2018) or (lp_1406 and lp_2016 and lp_2018) or (lp_2019 and lp_2016 and lp_1406) or (lp_2016 and lp_1406)

384. Glycerol teichoic acid  n45   unlinked  D ala substituted
   45 H2O + UDP-N-acetyl-D-mannosamine + UDP-N-acetyl-D-glucosamine + 45 ATP C10H12N5O13P3 + 45 D-Alanine + 45 CDPglycerol C12H19N3O13P2 → 91 H+ + 45 Diphosphate + UDP C9H11N2O12P2 + UMP C9H11N2O9P + Glycerol teichoic acid n45 unlinked D ala substituted C286H612N47O328P46 + 45 CMP C9H12N3O8P + 45 AMP C10H12N5O7P  (cytosol)
   Genes: (lp_0730 and lp_0268 and lp_1406 and lp_2019 and lp_0343 and lp_0564 and lp_0344 and lp_2018 and lp_1977 and lp_2016) or (lp_0730 and lp_0268 and lp_2019 and lp_0343 and lp_0564 and lp_0344 and lp_2018 and lp_2017 and lp_1977 and lp_2016)

385. D Alanine lipoteichoic acid ligase
   6 D-Alanine + 6 ATP C10H12N5O13P3 + 0.01 Lipoteichoic acid n16 Lactis specific → 6 ADP C10H12N5O10P2 + 6 Phosphate + 0.01 Lipoteichoic acid n16 with 038 ala substitutions  (cytosol)
   Genes: (lp_2017 and lp_2019 and lp_2016 and lp_2018) or (lp_2017 and lp_2016 and lp_1406 and lp_2018) or (lp_2017 and lp_2019 and lp_1406 and lp_2018) or (lp_2017 and lp_1406 and lp_2018) or (lp_2017 and lp_2019 and lp_2016 and lp_1406) or (lp_2017 and lp_2016 and lp_1406) or (lp_2017 and lp_2019 and lp_1406) or (lp_2017 and lp_1406) or (lp_2019 and lp_2016 and lp_1406 and lp_2018) or (lp_2016 and lp_1406 and lp_2018) or (lp_2019 and lp_1406 and lp_2018) or (lp_1406 and lp_2018) or (lp_2019 and lp_2016 and lp_1406) or (lp_2016 and lp_1406) or (lp_2019 and lp_1406) or (lp_1406)

386. Murein polymerizing transglycosylase 2 (three linked units)
   Two linked disacharide pentapeptide murein units (uncrosslinked, middle of chain) + Undecaprenyl-diphospho-N-acetylmuramoyl-(N-acetylglucosamine)-L-ala-D-glu-meso-2,6-diaminopimeloyl-D-ala-D-ala → H+ + Undecaprenyl diphosphate + Three linked disacharide pentapeptide murein units (uncrosslinked, middle of chain)  (extracellular)
   Genes: lp_1413

387. Murein crosslinking transpeptidase 1A:(A2pm->D-ala) (periplasm)
   Three linked disacharide pentapeptide murein units (uncrosslinked, middle of chain) → Three disacharide linked murein units (pentapeptide crosslinked tetrapeptide (A2pm->D-ala) tetrapeptide corsslinked tetrapeptide (A2pm->D-ala)) (middle of chain) + 2 D-Alanine  (extracellular)
   Genes: (lp_1413) or (lp_1568)

388. Undecaprenyl-diphosphatase (periplasm)
   Undecaprenyl diphosphate + H2O → H+ + Undecaprenyl phosphate + Phosphate  (extracellular)
   Genes: lp_3407

389. Aldehyde dehydrogenase  pentanal  NAD, EC 1.2.1.19, 1.2.1.24, 1.2.1.3
   H2O + Nicotinamide adenine dinucleotide + Pentanal → Nicotinamide adenine dinucleotide - reduced + Pentanoate + 2 H+  (cytosol)
   Genes: (lp_0047) or (lp_3092)

390. 3 hydroxyisobutyrate dehydrogenase
   Nicotinamide adenine dinucleotide + 3-Hydroxy-2-methylpropanoate → 2-Methyl-3-oxopropanoate + H+ + Nicotinamide adenine dinucleotide - reduced  (cytosol)
   Genes: lp_2548

391. UDP glucosyltransferase monoacylglycerol
   0.01 1 2 diacylglycerol lactis specific + UDPglucose → H+ + UDP C9H11N2O12P2 + 0.01 Monoglucosyl 1 2 diacylglycerol  (cytosol)
   Genes: lp_2196

392. UDP glucosyltransferase diacylglycerol
   0.01 Monoglucosyl 1 2 diacylglycerol + UDPglucose → UDP C9H11N2O12P2 + H+ + 0.01 Diglucosyl 1 2 diacylglycerol  (cytosol)
   Genes: lp_2196

393. 2 hydroxy 3 methylbutanoate dehydrogenase
   Nicotinamide adenine dinucleotide - reduced + 3-Methyl-2-oxobutanoate + H+ ⇌ 2 hydroxy 3 methyl butanoate + Nicotinamide adenine dinucleotide  (cytosol)
   Genes: (lp_2532) or (lp_2788)

394. Decaprenyl-diphosphatase
   H2O + (E,E,E,E,E,E,E,Z,Z) Decaprenyl diphosphate → H+ + Phosphate + (E,E,E,E,E,E,E,Z,Z) decaprenyl phosphate  (cytosol)
   Genes: lp_3407

395. D-methionine transport via ABC system
   H2O [cytosol] + ATP C10H12N5O13P3 [cytosol] + D-Methionine [extracellular] → D-Methionine [cytosol] + ADP C10H12N5O10P2 [cytosol] + H+ [cytosol] + Phosphate [cytosol]
   Genes: (lp_2351 and lp_2352 and lp_2350) or (lp_1745 and lp_1744 and lp_1746)

396. 3-hydroxyacyl-[acyl-carrier-protein] dehydratase (n-C16:1), EC 4.2.1.61
   (R)-3-hydroxy-cis-palm-9-eoyl-[acyl-carrier protein] → H2O + Trans-3-cis-9-palmitoleoyl-[acyl-carrier protein]  (cytosol)
   Genes: lp_1670

397. Copper export via ATPase, EC 3.6.3, 3.6.3.4
   ATP C10H12N5O13P3 [cytosol] + Copper [cytosol] + H2O [cytosol] → ADP C10H12N5O10P2 [cytosol] + H+ [cytosol] + Phosphate [cytosol] + Copper [extracellular]
   Genes: lp_3055

398. CDP glycerol glycerophosphotransferase
   CDPglycerol C12H19N3O13P2 + Undecaprenyl diphospho N acetylglucosamine N acetylmannosamine → H+ + CMP C9H12N3O8P + Undecaprenyl diphospho N acetylglucosamine N acetylmannosamine glycerolphosphate  (cytosol)
   Genes: lp_0268

399. CDP ribitol phosphoribitoltransferase 25 units with ribitol P
   25 CDPribitol + Undecaprenyl diphospho N acetylglucosamine N acetylmannosamine glycerolphosphate → Undecaprenyl teichoic acid with ribitol + 25 CMP C9H12N3O8P + 25 H+  (cytosol)
   Genes: lp_0344 and lp_1819 and lp_0343

400. D-serine transport via proton symport
   H+ [extracellular] + D-Serine [extracellular] ⇌ H+ [cytosol] + D-Serine [cytosol]
   Genes: (lp_2240) or (lp_3339) or (lp_0120) or (lp_1811)

401. Choline transport via ABC system
   ATP C10H12N5O13P3 [cytosol] + H2O [cytosol] + Choline C5H14NO [extracellular] → ADP C10H12N5O10P2 [cytosol] + Choline C5H14NO [cytosol] + H+ [cytosol] + Phosphate [cytosol]
   Genes: (lp_1607 and lp_1609 and lp_1610 and lp_1608) or (lp_1607 and lp_1609 and lp_0367 and lp_1610 and lp_1608) or (lp_1607 and lp_1609 and lp_0368 and lp_1610 and lp_1608) or (lp_1607 and lp_1609 and lp_0368 and lp_0367 and lp_1610) or (lp_1610 and lp_1609 and lp_0368 and lp_1607 and lp_0367 and lp_1608) or (lp_1607 and lp_1609 and lp_0368 and lp_0367 and lp_1608) or (lp_1607 and lp_1609 and lp_0368 and lp_0367) or (lp_1607 and lp_0368 and lp_0367 and lp_1610 and lp_1608) or (lp_1607 and lp_0368 and lp_0367 and lp_1610) or (lp_1607 and lp_0368 and lp_0367 and lp_1608) or (lp_1607 and lp_0368 and lp_0367) or (lp_1610 and lp_0368 and lp_1609 and lp_0367 and lp_1608) or (lp_1610 and lp_0368 and lp_1609 and lp_0367) or (lp_0368 and lp_1609 and lp_0367 and lp_1608) or (lp_0368 and lp_1609 and lp_0367) or (lp_1610 and lp_0368 and lp_0367 and lp_1608) or (lp_1610 and lp_0368 and lp_0367) or (lp_0368 and lp_0367 and lp_1608) or (lp_0368 and lp_0367) or (lp_0368 and lp_1609 and lp_1608) or (lp_1610 and lp_0368 and lp_1609 and lp_1608) or (lp_1610 and lp_0368 and lp_1609) or (lp_1607 and lp_1609 and lp_1608) or (lp_1607 and lp_1609 and lp_0367 and lp_1608) or (lp_1607 and lp_1609 and lp_1610) or (lp_1607 and lp_1609 and lp_0367 and lp_1610) or (lp_1607 and lp_0367 and lp_1608) or (lp_1607 and lp_1610 and lp_0367 and lp_1608) or (lp_1607 and lp_1610 and lp_0367)

402. 2 hydroxy 3 methylpentanoate dehydrogenase
   (S)-3-Methyl-2-oxopentanoate + H+ + Nicotinamide adenine dinucleotide - reduced ⇌ 2 hydroxy 3 methyl pentanoate + Nicotinamide adenine dinucleotide  (cytosol)
   Genes: (lp_2532) or (lp_2788)

403. D gluconate transport via proton symport
   H+ [extracellular] + D Gluconate C6H11O7 [extracellular] ⇌ H+ [cytosol] + D Gluconate C6H11O7 [cytosol]
   Genes: lp_1249

404. Gluconokinase, EC 2.7.1.12
   D Gluconate C6H11O7 + ATP C10H12N5O13P3 ⇌ 6-Phospho-D-gluconate + ADP C10H12N5O10P2 + H+  (cytosol)
   Genes: lp_1250

405. Deoxycytidine transport in via proton symport
   Deoxycytidine [extracellular] + H+ [extracellular] → Deoxycytidine [cytosol] + H+ [cytosol]
   Genes: lp_3204

406. Deoxycytidine kinase, EC 2.7.1.145, 2.7.1.213, 2.7.1.74
   ATP C10H12N5O13P3 + Deoxycytidine ⇌ ADP C10H12N5O10P2 + DCMP C9H12N3O7P + H+  (cytosol)
   Genes: (lp_1011) or (lp_1329) or (lp_1562)

407. DCMP deaminase
   DCMP C9H12N3O7P + H2O → DUMP C9H11N2O8P + Ammonia  (cytosol)
   Genes: lp_2130

408. Uridylate kinase (dUMP), EC 2.7.4.13, 2.7.4.4, 2.7.4.9
   DUMP C9H11N2O8P + ATP C10H12N5O13P3 → ADP C10H12N5O10P2 + DUDP C9H11N2O11P2  (cytosol)
   Genes: (lp_1883) or (lp_2053)

409. Uridylate kinase (dUMP), EC 2.7.4.13, 2.7.4.4, 2.7.4.9
   DUMP C9H11N2O8P + ATP C10H12N5O13P3 ⇌ ADP C10H12N5O10P2 + DUDP C9H11N2O11P2  (cytosol)
   Genes: lp_0703

410. Spermidine transport via ABC system, EC 3.6.3.31
   Spermidine [extracellular] + ATP C10H12N5O13P3 [cytosol] + H2O [cytosol] → Spermidine [cytosol] + ADP C10H12N5O10P2 [cytosol] + H+ [cytosol] + Phosphate [cytosol]
   Genes: lp_0316 and lp_0317 and lp_0315 and lp_0318

411. Spermidine transport in via proton antiport
   H+ [cytosol] + Spermidine [extracellular] ⇌ Spermidine [cytosol] + H+ [extracellular]
   Genes: lp_0770

412. Aldehyde dehydrogenase  octanal  NAD, EC 1.2.1.3
   H2O + Nicotinamide adenine dinucleotide + Octanal C8H16O → Nicotinamide adenine dinucleotide - reduced + Octanoate (n-C8:0) + 2 H+  (cytosol)
   Genes: (lp_0047) or (lp_3092)

413. 1 4 dihydroxy 2 naphthoate octaprenyltransferase
   All-trans-Octaprenyl diphosphate + 1,4-Dihydroxy-2-naphthoate + Nicotinamide adenine dinucleotide → CO2 + 2-Demethylmenaquinone 8 + Nicotinamide adenine dinucleotide - reduced + Diphosphate  (cytosol)
   Genes: lp_1135

414. Cytidine transport in via sodium symport
   Sodium [extracellular] + Cytidine [extracellular] → Sodium [cytosol] + Cytidine [cytosol]
   Genes: lp_3204

415. Aldehyde dehydrogenase  pentadecanal  NAD
   H2O + Pentadecanal C15H30O + Nicotinamide adenine dinucleotide → 2 H+ + Nicotinamide adenine dinucleotide - reduced + Pentadecanoate C150 C15H29O2  (cytosol)
   Genes: (lp_0047) or (lp_3092)

416. Gamma butyrobetaine transport in via ABC system
   H2O [cytosol] + Gamma-butyrobetaine [extracellular] + ATP C10H12N5O13P3 [cytosol] → ADP C10H12N5O10P2 [cytosol] + Gamma-butyrobetaine [cytosol] + H+ [cytosol] + Phosphate [cytosol]
   Genes: lp_1607 and lp_1609 and lp_1610 and lp_1608

417. Dihydroneopterin aldolase
   Dihydroneopterin → 2 Amino 4 hydroxy 6 hydroxymethyl 7 8 dihydropteridine C7H9N5O2 + Glycolaldehyde + H+  (cytosol)
   Genes: lp_3299

418. IACGAMS
   N-Acetyl-D-glucosamine + 1D-myo-Inositol 1-phosphate → Phosphate + 1D-myo-inositol 2-Acetamido-2-deoxy-D-glucopyranoside  (cytosol)
   Genes: (lp_1299) or (lp_2498) or (lp_2844) or (lp_2843) or (lp_1311) or (lp_0023) or (lp_1312)

419. Beta glucosidase  cellobiose, EC 3.2.1.21, 3.2.1.74
   H2O + Cellobiose → 2 D-Glucose  (extracellular)
   Genes: lp_3525

420. Thymidine transport in via proton symport
   H+ [extracellular] + Thymidine C10H14N2O5 [extracellular] → Thymidine C10H14N2O5 [cytosol] + H+ [cytosol]
   Genes: lp_3204

421. Maltodextrin glucosidase (maltoheptaose), EC 3.2.1.20
   H2O + Maltoheptaose → Maltohexaose + D-Glucose  (cytosol)
   Genes: lp_0263

422. Maltodextrin glucosidase (maltohexaose), EC 3.2.1.20
   Maltohexaose + H2O → D-Glucose + Maltopentaose  (cytosol)
   Genes: lp_0263

423. 1-hydroxy-2-methyl-2-(E)-butenyl 4-diphosphate reductase (ipdp), EC 1.17.1.2
   H+ + Nicotinamide adenine dinucleotide - reduced + 1-hydroxy-2-methyl-2-(E)-butenyl 4-diphosphate → Isopentenyl diphosphate + Nicotinamide adenine dinucleotide + H2O  (cytosol)
   Genes: lp_1882

424. Di trans poly cis Decaprenyl diphosphateisopentenyl diphosphate undecaprenylcistransferase
   7 Isopentenyl diphosphate + Trans trans cis Geranylgeranyl pyrophosphate C20H33O7P2 → Di trans poly cis Undecaprenyl diphosphate C55H89O7P2 + 7 Diphosphate  (cytosol)
   Genes: lp_2051

425. Trans-hexaprenyltranstransferase, EC 2.5.1.-
   Isopentenyl diphosphate + All trans Hexaprenyl diphosphate C30H49O7P2 → Diphosphate + All-trans-Heptaprenyl diphosphate  (cytosol)
   Genes: (lp_1066) or (lp_1134)

426. 1 4 dihydroxy 2 naphthoate octaprenyltransferase
   1,4-Dihydroxy-2-naphthoate + Nicotinamide adenine dinucleotide + All-trans-Heptaprenyl diphosphate → CO2 + 2 Demethylmenaquinone 7 C45H62O2 + Nicotinamide adenine dinucleotide - reduced + Diphosphate  (cytosol)
   Genes: (lp_1546) or (lp_1135) or (lp_1715)

427. S adenosylmethione2 demthylmenaquinone methyltransferase  menaquinone 7
   S-Adenosyl-L-methionine + Nicotinamide adenine dinucleotide phosphate - reduced + 2 Demethylmenaquinone 7 C45H62O2 → Nicotinamide adenine dinucleotide phosphate + Menaquinol 7 C46H66O2 + S-Adenosyl-L-homocysteine  (cytosol)
   Genes: lp_3431

428. Undecaprenyl diphosphate synthase, EC 2.5.1, 2.5.1.31, 2.5.1.
   Farnesyl diphosphate + 8 Isopentenyl diphosphate → 8 Diphosphate + Undecaprenyl diphosphate  (cytosol)
   Genes: lp_2051 and lp_1066

429. Undecaprenyl-diphosphate synthase
   Isopentenyl diphosphate + All trans Decaprenyl diphosphate → Diphosphate + Undecaprenyl diphosphate  (cytosol)
   Genes: lp_2051

430. UDPDPS2
   (E,E,E,E,E,E,E,Z,Z) Decaprenyl diphosphate + Isopentenyl diphosphate → Diphosphate + Undecaprenyl diphosphate  (cytosol)
   Genes: lp_2051

431. Glycolate transport via proton symport, reversible
   Glycolate C2H3O3 [extracellular] + H+ [extracellular] ⇌ Glycolate C2H3O3 [cytosol] + H+ [cytosol]
   Genes: lp_1814

432. Glycolate oxidase
   Ubiquinone-8 + Glycolate C2H3O3 → Glyoxylate + Ubiquinol-8  (cytosol)
   Genes: lp_0291

433. NADH oxidase, EC 1.6.3.1, 1.6.3.3
   O2 + H+ + Nicotinamide adenine dinucleotide - reduced → Hydrogen peroxide + Nicotinamide adenine dinucleotide  (cytosol)
   Genes: (lp_1925) or (lp_0766) or (lp_2544) or (lp_1445) or (lp_0760) or (lp_1941) or (lp_3449)

434. Aldehyde dehydrogenase  propanal  NAD
   H2O + Nicotinamide adenine dinucleotide + Propanal → 2 H+ + Nicotinamide adenine dinucleotide - reduced + Propionate (n-C3:0)  (cytosol)
   Genes: (lp_0047) or (lp_3092)

435. Dihydroxyacetone phosphotransferase, EC 2.7.1.121
   Dihydroxyacetone + Phosphoenolpyruvate → Dihydroxyacetone phosphate + Pyruvate  (cytosol)
   Genes: lp_0169 and lp_1273 and lp_0170 and lp_0166 and lp_1274

436. Mercury transport
   Mercury charged 2 Hg [extracellular] ⇌ Mercury charged 2 Hg [cytosol]
   Genes: lp_3442

437. Diacylglycerol kinase Lactis specific
   0.01 1 2 diacylglycerol lactis specific + ATP C10H12N5O13P3 → ADP C10H12N5O10P2 + H+ + 0.01 Phosphatidic acid Lactis specific  (cytosol)
   Genes: lp_1968

438. Citrate lyase, EC 4.1.3.6
   Citrate → Acetate + Oxaloacetate  (cytosol)
   Genes: lp_1107 and lp_1109 and lp_1108

439. Trehalose transport via PEP:Pyr PTS, EC 2.7.1.69
   Trehalose [extracellular] + Phosphoenolpyruvate [cytosol] → Pyruvate [cytosol] + Alpha,alpha'-Trehalose 6-phosphate [cytosol]
   Genes: (lp_0264 and lp_1273 and lp_1274) or (lp_0265 and lp_1273 and lp_1274) or (lp_3240 and lp_1273 and lp_1274) or (lp_1273 and lp_0185 and lp_1274)

440. GTP cyclohydrolase II
   GTP C10H12N5O14P3 + 3 H2O → Formate + 2 5 Diamino 6 hydroxy 4 5 phosphoribosylamino pyrimidine C9H14N5O8P + 2 H+ + Diphosphate  (cytosol)
   Genes: lp_1437

441. Undecaprenol kinase (reversible)
   ATP C10H12N5O13P3 + Undecaprenol → Undecaprenyl phosphate + ADP C10H12N5O10P2 + H+  (cytosol)
   Genes: lp_3407

442. Salicin transport via PEP:Pyr PTS
   Phosphoenolpyruvate [cytosol] + Salicin C13H18O7 [extracellular] → Salicin 6-phosphate [cytosol] + Pyruvate [cytosol]
   Genes: (lp_3513 and lp_1273 and lp_1274) or (lp_3229 and lp_1273 and lp_1274) or (lp_1273 and lp_3527 and lp_1274)

443. Salicin 6 phosphate glucohydrolase, EC 3.2.1.86
   H2O + Salicin 6-phosphate → D-Glucose 6-phosphate + 2 Hydroxymethyl phenol C7H8O2  (cytosol)
   Genes: (lp_2778) or (lp_0440) or (lp_2777)

444. B-ketoacyl synthetase (n-C16:1)
   19 H+ + 7 Malonyl CoA C24H33N7O19P3S + Acetyl-CoA + 13 Nicotinamide adenine dinucleotide phosphate - reduced → 6 H2O + 13 Nicotinamide adenine dinucleotide phosphate + 7 CO2 + Hexadecenoate (n-C16:1) + 8 Coenzyme A  (cytosol)
   Genes: (lp_1675 and lp_1671) or (lp_1671 and lp_0588) or (lp_1675 and lp_0588) or (lp_0588)

445. Puromycin efflux  via ABC system
   H2O [cytosol] + Puromycin C22H30N7O5 [cytosol] + ATP C10H12N5O13P3 [cytosol] → Puromycin C22H30N7O5 [extracellular] + H+ [cytosol] + Phosphate [cytosol] + ADP C10H12N5O10P2 [cytosol]
   Genes: (lp_3160) or (lp_1863) or (lp_1302)

446. Sodium proton antiporter (H:NA is 2)
   Sodium [cytosol] + 2 H+ [extracellular] → 2 H+ [cytosol] + Sodium [extracellular]
   Genes: (lp_0192 and lp_3565) or (lp_3565 and lp_3338) or (lp_0192 and lp_0400) or (lp_3338 and lp_0400) or (lp_0192 and lp_2827) or (lp_3338 and lp_2827) or (lp_2608)

447. Deoxyguanosine kinase, EC 2.7.1.113, 2.7.1.145, 2.7.1.74
   Deoxyguanosine + ATP C10H12N5O13P3 → ADP C10H12N5O10P2 + DGMP C10H12N5O7P + H+  (cytosol)
   Genes: lp_1011

448. D-glucosamine transport via PEP:Pyr PTS
   D-Glucosamine [extracellular] + Phosphoenolpyruvate [cytosol] → Pyruvate [cytosol] + D-Glucosamine 6-phosphate [cytosol]
   Genes: (lp_2531 and lp_1273 and lp_1274) or (lp_2969 and lp_1273 and lp_1274)

449. Manganese transport via ABC system, EC 3.6.3.35
   ATP C10H12N5O13P3 [cytosol] + Manganese [extracellular] + H2O [cytosol] → ADP C10H12N5O10P2 [cytosol] + Manganese [cytosol] + Phosphate [cytosol] + H+ [cytosol]
   Genes: lp_1096 and lp_1097 and lp_1095

450. L-methionine-R-sulfoxide reductase, EC 1.8.4.14
   L-methionine-R-sulfoxide + Reduced thioredoxin → H2O + L-Methionine + Oxidized thioredoxin  (cytosol)
   Genes: lp_1836

451. 2  3  cyclic nucleotide 2  phosphodiesterase  2  3   cyclic GMP, EC 3.1.4.16
   2',3'-Cyclic GMP + H2O ⇌ Guanosine 3 phosphate C10H12N5O8P + H+  (cytosol)
   Genes: lp_3400

452. 3  nucleotidase  guanosine 3  phosphate, EC 3.1.3.6
   H2O + Guanosine 3 phosphate C10H12N5O8P ⇌ Guanosine + Phosphate  (cytosol)
   Genes: lp_3400

453. NAD kinase  dATP, EC 2.7.1.23
   DATP C10H12N5O12P3 + Nicotinamide adenine dinucleotide → H+ + DADP C10H12N5O9P2 + Nicotinamide adenine dinucleotide phosphate  (cytosol)
   Genes: lp_2222

454. Aldehyde dehydrogenase  heptadecanal  NAD
   Nicotinamide adenine dinucleotide + H2O + Heptadecanal C17H34O → 2 H+ + Nicotinamide adenine dinucleotide - reduced + Heptadecanoate C170 C17H33O2  (cytosol)
   Genes: (lp_0047) or (lp_3092)

455. O succinylhomoserine lyase  methanethiol, EC 4.2.99.9
   O-Succinyl-L-homoserine + Methanethiol CH4S → H+ + L-Methionine + Succinate  (cytosol)
   Genes: lp_2634

456. Cytosine transport in via proton symport
   Cytosine [extracellular] + H+ [extracellular] → H+ [cytosol] + Cytosine [cytosol]
   Genes: lp_3374

457. Ferroxamine transport via ABC system
   H2O [cytosol] + ATP C10H12N5O13P3 [cytosol] + Ferroxamine C25H46FeN6O8 [extracellular] → Phosphate [cytosol] + ADP C10H12N5O10P2 [cytosol] + H+ [cytosol] + Ferroxamine C25H46FeN6O8 [cytosol]
   Genes: lp_3105 and lp_3106 and lp_3103 and lp_3104

458. Ammonia reversible transport
   Ammonium [extracellular] ⇌ Ammonium [cytosol]
   Genes: lp_0349

459. PPTGS TB1
   Undecaprenyl-diphospho-N-acetylmuramoyl-(N-acetylglucosamine)-L-alanyl-D-glutamyl-L-lysyl-D-alanyl-D-alanine → H+ + Undecaprenyl diphosphate + Peptidoglycan subunit (for Mycobacterium tuberculosis)  (cytosol)
   Genes: lp_2200

460. Enterochelin synthase
   3 (2,3-Dihydroxybenzoyl)adenylate + 3 L-seryl-AMP → 6 AMP C10H12N5O7P + Enterochelin + 9 H+  (cytosol)
   Genes: lp_1785

461. Sodium proton antiporter (H:NA is 1.5)
   2 Sodium [cytosol] + 3 H+ [extracellular] → 3 H+ [cytosol] + 2 Sodium [extracellular]
   Genes: lp_2608

462. D-fructose transport via PEP:Pyr PTS
   Phosphoenolpyruvate [cytosol] + D-Fructose [extracellular] → Pyruvate [cytosol] + D-Fructose 1-phosphate [cytosol]
   Genes: (lp_1273 and lp_2097 and lp_1274) or (lp_0577 and lp_1273 and lp_1274) or (lp_0575 and lp_1273 and lp_1274) or (lp_1273 and lp_0576 and lp_1274)

463. Proline betaine transport in via ABC system, EC 3.6.3.32
   Proline betaine C7H13NO2 [extracellular] + ATP C10H12N5O13P3 [cytosol] + H2O [cytosol] → H+ [cytosol] + Proline betaine C7H13NO2 [cytosol] + ADP C10H12N5O10P2 [cytosol] + Phosphate [cytosol]
   Genes: lp_1607 and lp_1609 and lp_1610 and lp_1608

464. D-mannose transport via PEP:Pyr PTS
   Phosphoenolpyruvate [cytosol] + D-Mannose [extracellular] → Pyruvate [cytosol] + D-Mannose 6-phosphate [cytosol]
   Genes: (lp_0577 and lp_1273 and lp_1274) or (lp_0575 and lp_1273 and lp_1274) or (lp_1273 and lp_0576 and lp_1274)

465. Mannose 6-phosphate phosphatase
   D-Mannose 6-phosphate + H2O → D-Mannose + Phosphate  (cytosol)
   Genes: lp_2235

466. Tyrosyl tRNA synthetase
   TRNA(Tyr) + L-Tyrosine + ATP C10H12N5O13P3 → AMP C10H12N5O7P + L-Tyrosyl-tRNA(Tyr) + H+ + Diphosphate  (cytosol)
   Genes: lp_2807

467. Aryl alcohol dehydrogenase
   Nicotinamide adenine dinucleotide - reduced + Phenylacetaldehyde + H+ ⇌ Phenylethyl alcohol + Nicotinamide adenine dinucleotide  (cytosol)
   Genes: lp_3054

468. D-glycero-D-manno-heptose 7-phosphate kinase
   ATP C10H12N5O13P3 + D-Glycero-D-manno-heptose 7-phosphate → ADP C10H12N5O10P2 + D-Glycero-D-manno-heptose 1,7-bisphosphate + H+  (cytosol)
   Genes: lp_0267

469. NADH oxidase H2O forming
   2 Nicotinamide adenine dinucleotide - reduced + O2 + 2 H+ → 2 H2O + 2 Nicotinamide adenine dinucleotide  (cytosol)
   Genes: (lp_1925) or (lp_0766) or (lp_2544) or (lp_1445) or (lp_0760) or (lp_1941) or (lp_3449)

470. UDP N acetylglucosamine 4 epimerase, EC 5.1.3.2, 5.1.3.7
   UDP-N-acetyl-D-glucosamine → UDP N acetyl D galactosamine C17H25N3O17P2  (cytosol)
   Genes: (lp_2105) or (lp_1200) or (lp_0709) or (lp_3481)

471. Na+/glutamate symport
   Sodium [extracellular] + L-Glutamate [extracellular] → L-Glutamate [cytosol] + Sodium [cytosol]
   Genes: lp_2818

472. Phosphoribosyl AMP cyclohydrolase, EC 3.5.4.19
   H+ + H2O + 1-(5-Phosphoribosyl)-AMP → 1-(5-Phosphoribosyl)-5-[(5-phosphoribosylamino)methylideneamino]imidazole-4-carboxamide  (cytosol)
   Genes: lp_2553

473. Glycolipid 1,6-alpha-D-mannosyltransferase
   Phosphatidyl 1D myo inositol (C16:0, C19:0) + GDP-D-mannose → GDP C10H12N5O11P2 + H+ + Phosphatidylinositol mannoside (tuberculosis)  (cytosol)
   Genes: lp_1275

474. D galactose transport in via proton symport
   D-Galactose [extracellular] + H+ [extracellular] → D-Galactose [cytosol] + H+ [cytosol]
   Genes: (lp_3604) or (lp_3557) or (lp_3611) or (lp_3486) or (lp_3468)

475. Aldose 1 epimerase
   D-Galactose ⇌ Alpha D galactose  (cytosol)
   Genes: (lp_0826) or (lp_3487) or (lp_1731)

476. Galactokinase
   Alpha D galactose + ATP C10H12N5O13P3 → ADP C10H12N5O10P2 + Alpha-D-Galactose 1-phosphate + H+  (cytosol)
   Genes: lp_3482

477. Sodium proton antiporter  HNA is 11
   Sodium [cytosol] + H+ [extracellular] ⇌ H+ [cytosol] + Sodium [extracellular]
   Genes: (lp_0192) or (lp_3338)

478. Ammonium transport out via K+ antiport
   Ammonium [extracellular] + Potassium [cytosol] → Potassium [extracellular] + Ammonium [cytosol]
   Genes: lp_0349

479. NAKtr
   Potassium [cytosol] + Sodium [extracellular] ⇌ Potassium [extracellular] + Sodium [cytosol]
   Genes: (lp_0400) or (lp_2827) or (lp_3565)

480. Potassium transport out via proton antiport
   Potassium [cytosol] + H+ [extracellular] ⇌ H+ [cytosol] + Potassium [extracellular]
   Genes: (lp_0400) or (lp_2827) or (lp_3565)

481. Zinc transport out via antiport
   Zinc [cytosol] + Potassium [extracellular] + H+ [extracellular] → Potassium [cytosol] + Zinc [extracellular] + H+ [cytosol]
   Genes: lp_3288

482. Potassium reversible transport  via proton symport
   Potassium [extracellular] + H+ [extracellular] ⇌ H+ [cytosol] + Potassium [cytosol]
   Genes: lp_2176 and lp_2177

483. Zinc transport via ABC system, EC 3.6.3.5
   ATP C10H12N5O13P3 [cytosol] + H2O [cytosol] + Zinc [extracellular] → H+ [cytosol] + ADP C10H12N5O10P2 [cytosol] + Phosphate [cytosol] + Zinc [cytosol]
   Genes: lp_1096 and lp_1097 and lp_1095

484. Cadminum transport out via antiport
   Cadmium [cytosol] + H+ [extracellular] + Potassium [extracellular] → Potassium [cytosol] + Cadmium [extracellular] + H+ [cytosol]
   Genes: lp_3288

485. L lysine reversible transport via proton symport
   H+ [extracellular] + L-Lysine [extracellular] ⇌ H+ [cytosol] + L-Lysine [cytosol]
   Genes: lp_1008

486. UDP N acetylmuramoyl L alanyl D glutamate lysine synthetase alpha glutamate
   ATP C10H12N5O13P3 + L-Lysine + UDP-N-acetylmuramoyl-L-alanyl-D-glutamate → UDP-N-acetylmuramoyl-L-alanyl-D-glutamyl-L-lysine + ADP C10H12N5O10P2 + 2 H+ + Phosphate  (cytosol)
   Genes: (lp_2380) or (lp_0977)

487. L lysine transport out via proton antiport reversible
   L-Lysine [cytosol] + H+ [extracellular] ⇌ H+ [cytosol] + L-Lysine [extracellular]
   Genes: lp_1409

488. LYStiDF
   L-Lysine [extracellular] ⇌ L-Lysine [cytosol]
   Genes: lp_3278

489. Lysyl tRNA synthetase
   L-Lysine + ATP C10H12N5O13P3 + TRNA(Lys) → AMP C10H12N5O7P + H+ + L-Lysine-tRNA (Lys) + Diphosphate  (cytosol)
   Genes: lp_0550

490. L-lysine transport via ABC system, EC 3.6.3.21
   H2O [cytosol] + L-Lysine [extracellular] + ATP C10H12N5O13P3 [cytosol] → L-Lysine [cytosol] + Phosphate [cytosol] + ADP C10H12N5O10P2 [cytosol] + H+ [cytosol]
   Genes: lp_1008

491. Cobalt (Co+2) transport via diffusion (extracellular to cytoplasm)
   Co2+ [cytosol] ⇌ Co2+ [extracellular]
   Genes: (lp_2206) or (lp_2565)

492. Cobalt transport via ABC system
   H2O [cytosol] + Co2+ [extracellular] + ATP C10H12N5O13P3 [cytosol] → Co2+ [cytosol] + ADP C10H12N5O10P2 [cytosol] + Phosphate [cytosol] + H+ [cytosol]
   Genes: lp_0149 and lp_0148

493. Magnesium transport in/out via permease (no H+)
   Magnesium [cytosol] ⇌ Magnesium [extracellular]
   Genes: (lp_2206) or (lp_2565)

494. Magnesium transport via ABC system, EC 3.6.3.2
   ATP C10H12N5O13P3 [cytosol] + H2O [cytosol] + Magnesium [extracellular] → H+ [cytosol] + Phosphate [cytosol] + Magnesium [cytosol] + ADP C10H12N5O10P2 [cytosol]
   Genes: lp_2206